Glycine, serine and threonine metabolism in an organism or community that the file does not name
Subsystem of sbicolor_plastidial_model_noOrganellar (samseaver/omic_amn_mm), a genome-scale metabolic model of an organism or community that the file does not name. It holds 14 reactions and 20 genes.
The model file names no subsystems; reactions are grouped by the subsystem or pathway that their identifiers have in BiGG, VMH, KEGG or MetaCyc, so a group may be only a fragment of its pathway.

1. Glycine:2-oxoglutarate aminotransferase, EC 2.6.1.4, 2.6.1.44
   2-Oxoglutarate + Glycine <=> L-Glutamate + Glyoxalate  (d0)
   Genes: Sobic.002G006600 or Sobic.002G006600 or Sobic.007G213700

2. 3-Phosphoserine:2-oxoglutarate aminotransferase, EC 2.6.1.52
   2-Oxoglutarate + phosphoserine <=> L-Glutamate + 3-Phosphonooxypyruvate  (d0)
   Genes: Sobic.001G498500

3. 3-Phospho-D-glycerate:NAD+ 2-oxidoreductase, EC 1.1.1.95
   NAD + 3-Phosphoglycerate <=> 3-Phosphonooxypyruvate + NADH + H+  (d0)
   Genes: Sobic.010G214100 or Sobic.007G145000

4. ATP:L-aspartate 4-phosphotransferase, EC 2.7.2.4
   ATP + L-Aspartate <=> 4-Phospho-L-aspartate + ADP  (d0)
   Genes: Sobic.003G412100 or Sobic.002G155100 or Sobic.001G011700 or Sobic.002G111800

5. L-Aspartate-4-semialdehyde:NADP+ oxidoreductase (phosphorylating), EC 1.2.1.11
   NADP + Phosphate + L-Aspartate4-semialdehyde <=> NADPH + H+ + 4-Phospho-L-aspartate  (d0)
   Genes: Sobic.001G081900

6. L-O-Phosphoserine phosphohydrolase, EC 3.1.3.3
   phosphoserine + H2O <=> L-Serine + Phosphate  (d0)
   Genes: Sobic.005G194900

7. 5,10-Methylenetetrahydrofolate:glycine hydroxymethyltransferase, EC 2.1.2.1
   5-10-Methylenetetrahydrofolate + H2O + Glycine <=> L-Serine + Tetrahydrofolate  (d0)
   Genes: Sobic.001G097100 or Sobic.003G373600

8. D-Glycerate:NADP+ 2-oxidoreductase, EC 1.1.1.26, 1.1.1.29, 1.1.1.81
   Glycerate + NAD <=> Hydroxypyruvate + NADH + H+  (d0)
   Genes: Sobic.004G001300

9. ATP:(R)-glycerate 3-phosphotransferase, EC 2.7.1.31
   ATP + Glycerate => ADP + H+ + 3-Phosphoglycerate  (d0)
   Genes: Sobic.003G259200 or Sobic.009G004100

10. L-Homoserine:NAD+ oxidoreductase, EC 1.1.1.3
   L-Homoserine + NAD <=> L-Aspartate4-semialdehyde + NADH + H+  (d0)
   Genes: Sobic.002G155100

11. L-Homoserine:NADP+ oxidoreductase, EC 1.1.1.3
   NADP + L-Homoserine <=> NADPH + H+ + L-Aspartate4-semialdehyde  (d0)
   Genes: Sobic.002G155100

12. ATP:L-homoserine O-phosphotransferase, EC 2.7.1.39
   ATP + L-Homoserine => ADP + H+ + O-Phospho-L-homoserine  (d0)
   Genes: Sobic.004G357900

13. O-Phospho-L-homoserine phospho-lyase (adding water), EC 4.2.3.1, 4.2.99.2
   O-Phospho-L-homoserine + H2O <=> Phosphate + L-Threonine  (d0)
   Genes: Sobic.003G265400 or Sobic.009G220000

14. L-threonine ammonia-lyase, EC 4.3.1.19
   L-Threonine => 2-Oxobutyrate + NH3  (d0)
   Genes: Sobic.001G116100